P3_A7 (Mvgnu/glyclact): Transport, Outer Membrane Porin
Organism: an organism or community that the file does not name
52 reactions and 1 gene.
The model file names no subsystems; reactions are grouped by the subsystem or pathway that their identifiers have in BiGG, VMH, KEGG or MetaCyc, so a group may be only a fragment of its pathway.

1. LalaDgluMdapDala (pentapeptide) transport via diffusion (extracellular to periplasm) (4PEPTtex)
   L-alanine-D-glutamate-meso-2,6-diaminoheptanedioate-D-alanine [extracellular space] ⇌ L-alanine-D-glutamate-meso-2,6-diaminoheptanedioate-D-alanine [periplasm]
   MetaNetX MNXR95051

2. Agmatine transport via diffusion (extracellular to periplasm) (AGMtex)
   Agmatine [extracellular space] ⇌ Agmatine [periplasm]
   MetaNetX MNXR95556

3. D-alanyl-D-alanine (DalaDala) transport via diffusion (extracellular to periplasm) (ALAALAtex)
   D-Alanyl-D-alanine [extracellular space] ⇌ D-Alanyl-D-alanine [periplasm]
   MetaNetX MNXR95679

4. Allose transport via diffusion (extracellular to periplasm) (ALLtex)
   D-Allose [extracellular space] ⇌ D-Allose [periplasm]
   MetaNetX MNXR95776

5. GlcNAc-anhMurNAc transport via diffusion (extracellular to periplasm) (ANHGMtex)
   N-Acetyl-D-glucosamine(anhydrous)N-Acetylmuramic acid [extracellular space] ⇌ N-Acetyl-D-glucosamine(anhydrous)N-Acetylmuramic acid [periplasm]
   MetaNetX MNXR95839

6. L-arabinose transport via diffusion (extracellular to periplasm) (ARBtex)
   L-Arabinose [extracellular space] ⇌ L-Arabinose [periplasm]
   MetaNetX MNXR95913

7. Beta-alanine transport via diffusion (extracellular to periplasm) (BALAtex)
   Beta-Alanine [extracellular space] ⇌ Beta-Alanine [periplasm]
   MetaNetX MNXR95682

8. Cadmium (Cd+2) transport via diffusion (extracellular to periplasm) (CD2tex)
   Cadmium [extracellular space] ⇌ Cadmium [periplasm]
   Rhea 28707, 28708; MetaNetX MNXR96499

9. Chloride (Cl-1) transport via diffusion (extracellular to periplasm) (CLtex)
   Chloride [extracellular space] ⇌ Chloride [periplasm]
   Rhea 29823, 29824; MetaNetX MNXR96797

10. CO2 transport via diffusion (extracellular to periplasm) (CO2tex)
   CO2 [extracellular space] ⇌ CO2 [periplasm]
   Genes: none (spontaneous)
   MetaNetX MNXR96810

11. L-carnitine transport via diffusion (extracellular to periplasm) (CRNtex)
   L-Carnitine [extracellular space] ⇌ L-Carnitine [periplasm]
   Rhea 34959, 34960; MetaNetX MNXR96906

12. 1,5-Diaminopentane transport via diffusion (extracellular to periplasm) (DAPtex)
   1,5-Diaminopentane [extracellular space] ⇌ 1,5-Diaminopentane [periplasm]
   MetaNetX MNXR97147

13. D-serine transport via diffusion (extracellular to periplasm) (DSERtex)
   D-Serine [extracellular space] ⇌ D-Serine [periplasm]
   Rhea 29455, 29456; MetaNetX MNXR97799

14. Formaldehyde transport via diffusion (extracellular to periplasm) (FALDtex)
   Formaldehyde [extracellular space] ⇌ Formaldehyde [periplasm]
   MetaNetX MNXR99238

15. Iron (II) transport via diffusion (extracellular to periplasm) (FE2tex)
   Fe2+ [extracellular space] ⇌ Fe2+ [periplasm]
   Genes: CINDAOLP_01792
   Rhea 28486, 28487; MetaNetX MNXR99505

16. D-fructose transport via diffusion (extracellular to periplasm) (FRUtex)
   D-Fructose [extracellular space] ⇌ D-Fructose [periplasm]
   MetaNetX MNXR99663

17. Glycero-3-phosphocholine transport via diffusion (extracellular to periplasm) (G3PCtex)
   Sn-Glycero-3-phosphocholine [extracellular space] ⇌ Sn-Glycero-3-phosphocholine [periplasm]
   Rhea 32911, 32912; MetaNetX MNXR99874

18. Glycero-3-phosphoethanolamine transport via diffusion (extracellular to periplasm) (G3PEtex)
   Sn-Glycero-3-phosphoethanolamine [extracellular space] ⇌ Sn-Glycero-3-phosphoethanolamine [periplasm]
   MetaNetX MNXR99884

19. Glycerophoglycerol transport via diffusion (extracellular to periplasm) (G3PGtex)
   Glycerophosphoglycerol [extracellular space] ⇌ Glycerophosphoglycerol [periplasm]
   MetaNetX MNXR99886

20. Glycero-3-phospho-1-inositol transport via diffusion (extracellular to periplasm) (G3PItex)
   Sn-Glycero-3-phospho-1-inositol [extracellular space] ⇌ Sn-Glycero-3-phospho-1-inositol [periplasm]
   Rhea 32915, 32916; MetaNetX MNXR99888

21. Glycerophosphserine transport via diffusion (extracellular to periplasm) (G3PStex)
   Glycerophosphoserine [extracellular space] ⇌ Glycerophosphoserine [periplasm]
   MetaNetX MNXR99893

22. D-galacturonate transport via diffusion (extracellular to periplasm) (GALURtex)
   D-Galacturonate [extracellular space] ⇌ D-Galacturonate [periplasm]
   MetaNetX MNXR100021

23. D-glucuronat transport via diffusion (extracellular to periplasm) (GLCURtex)
   D-Glucuronate [extracellular space] ⇌ D-Glucuronate [periplasm]
   MetaNetX MNXR100235

24. L-glutamine transport via diffusion (extracellular to periplasm) (GLNtex)
   L-Glutamine [extracellular space] ⇌ L-Glutamine [periplasm]
   MetaNetX MNXR100259

25. Glycine betaine transport via diffusion (extracellular to periplasm) (GLYBtex)
   Glycine betaine [extracellular space] ⇌ Glycine betaine [periplasm]
   Rhea 28943, 28944; MetaNetX MNXR100317

26. Glycine transport via diffusion (extracellular to periplasm) (GLYtex)
   Glycine [extracellular space] ⇌ Glycine [periplasm]
   MetaNetX MNXR100371

27. H2O transport via diffusion (extracellular to periplasm) (H2Otex)
   H2O [extracellular space] ⇌ H2O [periplasm]
   Genes: none (spontaneous)
   Rhea 29667, 29668; MetaNetX MNXR98641

28. L-histidine transport via diffusion (extracellular to periplasm) (HIStex)
   L-Histidine [extracellular space] ⇌ L-Histidine [periplasm]
   MetaNetX MNXR100649

29. Potassium transport via diffusion (extracellular to periplasm) (Ktex)
   Potassium [extracellular space] ⇌ Potassium [periplasm]
   Rhea 29463, 29464; MetaNetX MNXR100950

30. Melibiose transport via diffusion (extracellular to periplasm) (MELIBtex)
   Melibiose [extracellular space] ⇌ Melibiose [periplasm]
   MetaNetX MNXR138589

31. D-methionine transport via diffusion (extracellular to periplasm) (METDtex)
   D-Methionine [extracellular space] ⇌ D-Methionine [periplasm]
   Rhea 34911, 34912; MetaNetX MNXR101473

32. L-methionine transport via diffusion (extracellular to periplasm) (METtex)
   L-Methionine [extracellular space] ⇌ L-Methionine [periplasm]
   MetaNetX MNXR101493

33. Molybdate transport via diffusion (extracellular to periplasm) (MOBDtex)
   Molybdate [extracellular space] ⇌ Molybdate [periplasm]
   Rhea 34907, 34908; MetaNetX MNXR101690

34. Methanesulfonate transport via diffusion (extracellular to periplasm) (MSO3tex)
   Methanesulfonate [extracellular space] ⇌ Methanesulfonate [periplasm]
   MetaNetX MNXR101742

35. Ammonia transport via diffusion (extracellular to periplasm) (NH4tex)
   Ammonium [extracellular space] ⇌ Ammonium [periplasm]
   Genes: none (spontaneous)
   Rhea 28747, 28748; MetaNetX MNXR101950

36. Nickel transport via diffusion (extracellular to periplasm) (NI2tex)
   Nickel [extracellular space] ⇌ Nickel [periplasm]
   Rhea 29831, 29832; MetaNetX MNXR101958

37. NMN transport via diffusion (extracellular to periplasm) (NMNtex)
   NMN [extracellular space] ⇌ NMN [periplasm]
   Rhea 28482, 28483; MetaNetX MNXR101972

38. Nitrate transport via diffusion (extracellular to periplasm) (NO3tex)
   Nitrate [extracellular space] ⇌ Nitrate [periplasm]
   Rhea 34923, 34924; MetaNetX MNXR101992

39. Oxygen transport via diffusion (extracellular to periplasm) (O2tex)
   O2 [extracellular space] ⇌ O2 [periplasm]
   Genes: none (spontaneous)
   MetaNetX MNXR102090

40. Ornithine transport via diffusion (extracellular to periplasm) (ORNtex)
   Ornithine [extracellular space] ⇌ Ornithine [periplasm]
   MetaNetX MNXR102223

41. L-phenylalanine transport via diffusion (extracellular to periplasm) (PHEtex)
   L-Phenylalanine [extracellular space] ⇌ L-Phenylalanine [periplasm]
   Rhea 27950, 27951; MetaNetX MNXR102637

42. Propanal transport via diffusion (extracellular to periplasm) (PPALtex)
   Propanal [extracellular space] ⇌ Propanal [periplasm]
   MetaNetX MNXR103071

43. L-proline transport via diffusion (extracellular to periplasm) (PROtex)
   L-Proline [extracellular space] ⇌ L-Proline [periplasm]
   MetaNetX MNXR103213

44. Ribose transport via diffusion (extracellular to periplasm) (RIBtex)
   D-Ribose [extracellular space] ⇌ D-Ribose [periplasm]
   MetaNetX MNXR104036

45. Salmochelin SX via diffusion extracellular to periplasm (SALCHSXtex)
   Salmochelin-SX [extracellular space] ⇌ Salmochelin-SX [periplasm]
   MetaNetX MNXR104262

46. Selenate transport via diffusion (extracellular to periplasm) (SELtex)
   Selenate [extracellular space] ⇌ Selenate [periplasm]
   Rhea 34887, 34888; MetaNetX MNXR104327

47. Selenite transport via diffusion (extracellular to periplasm) (SLNTtex)
   Selenite [extracellular space] ⇌ Selenite [periplasm]
   Rhea 34891, 34892; MetaNetX MNXR104325

48. Sulfate transport via diffusion (extracellular to periplasm) (SO4tex)
   Sulfate [extracellular space] ⇌ Sulfate [periplasm]
   Rhea 34983, 34984; MetaNetX MNXR104469

49. Taurine transport via diffusion (extracellular to periplasm) (TAURtex)
   Taurine [extracellular space] ⇌ Taurine [periplasm]
   MetaNetX MNXR104733

50. Tetrathionate transport via diffusion extracellular to periplasm (TETtex)
   Tetrathionate [extracellular space] ⇌ Tetrathionate [periplasm]
   MetaNetX MNXR104796

51. L-tryptophan transport via diffusion (extracellular to periplasm) (TRPtex)
   L-Tryptophan [extracellular space] ⇌ L-Tryptophan [periplasm]
   MetaNetX MNXR104949

52. L-tyrosine transport via diffusion (extracellular to periplasm) (TYRtex)
   L-Tyrosine [extracellular space] ⇌ L-Tyrosine [periplasm]
   MetaNetX MNXR105002